SRR9222488.asm1 (Gibbons-Lab/2021_microbiome_course_data): Alternate Carbon Metabolism
Organism: an organism or community that the file does not name
112 reactions and 96 genes.
The model file names no subsystems; reactions are grouped by the subsystem or pathway that their identifiers have in BiGG, VMH, KEGG or MetaCyc, so a group may be only a fragment of its pathway.

- 3-Hydroxypropanal + H+ + Nicotinamide adenine dinucleotide phosphate - reduced <-> 1,3-Propanediol + Nicotinamide adenine dinucleotide phosphate in the cytosol. 1,3-propanediol dehydrogenase, encoded by k79_116_80.
- 2-dehydro-3-deoxy-D-arabinonate <-> Glycolaldehyde + Pyruvate in the cytosol. 2-dehydro-3-deoxy-D-arabinonate Aldolase, encoded by k79_66_27.
- 2-Dehydro-D-gluconate + H+ + Nicotinamide adenine dinucleotide - reduced -> D-Gluconate + Nicotinamide adenine dinucleotide in the cytosol. 2-dehydro-D-gluconate reductase (NADH), no gene assigned.
- D-Gluconate + Nicotinamide adenine dinucleotide <-> 5-Dehydro-D-gluconate + H+ + Nicotinamide adenine dinucleotide - reduced in the cytosol. 5-keto-D-gluconate 5-reductase, encoded by k79_17_16.
- ATP + D-Gluconate -> 6-Phospho-D-gluconate + ADP + H+ in the cytosol. Gluconokinase (EC 2.7.1.12), encoded by k79_16_33.
- 1,4-alpha-D-glucan -> Maltohexaose in the periplasm. Alpha-amylase (periplasm), encoded by k79_110_102 or k79_35_10.
- Arbutin 6-phosphate + H2O -> D-Glucose 6-phosphate + Hydroquinone in the cytosol. Arbutin 6-phosphate glucohydrolase (EC 3.2.1.86), encoded by k79_112_28 or k79_114_72 or k79_50_105 or (k79_112_28 and k79_50_105).
- D-Glucose 1-phosphate <-> D-Glucose 6-phosphate in the cytosol. Phosphoglucomutase (EC 5.4.2.2, 5.4.2.5, 5.4.2.8), encoded by k79_108_19 or k79_108_26 or k79_110_111 or k79_110_66 or k79_2_9.
- N-acetylmuramate 6-phosphate + H2O -> N-Acetyl-D-glucosamine 6-phosphate + D-Lactate in the cytosol. N-acetylmuramate 6-phosphate hydrolase (EC 4.2.1.126), no gene assigned.
- N-Acetyl-D-glucosamine 6-phosphate + H2O -> Acetate + D-Glucosamine 6-phosphate in the cytosol. N-acetylglucosamine-6-phosphate deacetylase (EC 3.5.1.25), encoded by k79_102_22 or k79_76_9.
- D-Glucosamine 6-phosphate + H2O -> D-Fructose 6-phosphate + Ammonium in the cytosol. Glucosamine-6-phosphate deaminase (EC 3.5.99.6), encoded by k79_66_23 or k79_76_10.
- Allulose 6-phosphate <-> D-Fructose 6-phosphate in the cytosol. Allulose 6-phosphate epimerase (EC 5.1.3.-), encoded by k79_82_6.
- D-Fructose 6-phosphate + H2O -> D-Fructose + Phosphate in the cytosol. D-fructose 6-phosphate phosphatase, encoded by k79_114_44 or k79_74_37 or k79_94_21.
- ATP + D-Fructose -> ADP + D-Fructose 6-phosphate + H+ in the cytosol. Hexokinase (D-fructose:ATP) (EC 2.7.1.1, 2.7.1.4), encoded by k79_104_47 or k79_114_12 or k79_114_13 or k79_44_5.
- D-Mannose 6-phosphate <-> D-Fructose 6-phosphate in the cytosol. Mannose-6-phosphate isomerase (EC 5.3.1.8), encoded by k79_117_2.
- Nicotinamide adenine dinucleotide + D-Sorbitol 6-phosphate <-> D-Fructose 6-phosphate + H+ + Nicotinamide adenine dinucleotide - reduced in the cytosol. Sorbitol-6-phosphate dehydrogenase (EC 1.1.1.140), no gene assigned.
- N-Acetyl-D-mannosamine 6-phosphate <-> N-Acetyl-D-glucosamine 6-phosphate in the cytosol. N-acetylmannosamine 6-phosphate epimerase (EC 5.1.3.9), encoded by k79_66_17.
- N-Acetylneuraminate -> N-Acetyl-D-mannosamine + Pyruvate in the cytosol. N-Acetylneuraminate lyase (EC 4.1.3.3), encoded by k79_66_27.
- N-Acetyl-D-mannosamine + ATP -> N-Acetyl-D-mannosamine 6-phosphate + ADP + H+ in the cytosol. N-acetyl-D-mannosamine kinase (EC 2.7.1.60), encoded by k79_114_13 or k79_66_24.
- Methanol + Nicotinamide adenine dinucleotide <-> Formaldehyde + H+ + Nicotinamide adenine dinucleotide - reduced in the cytosol. Alcohol dehydrogenase (methanol) (EC 1.1.1.244), encoded by k79_114_67.
- Butanol + Nicotinamide adenine dinucleotide <-> Butanal + H+ + Nicotinamide adenine dinucleotide - reduced in the cytosol. Alcohol dehydrogenase (butanol) (EC 1.1.1.-), encoded by k79_103_32 or k79_114_67.
- Butanal + H2O + Nicotinamide adenine dinucleotide -> Butyrate (n-C4:0) + 2 H+ + Nicotinamide adenine dinucleotide - reduced in the cytosol. Aldehyde dehydrogenase (butanal, NAD), encoded by k79_82_63.
- Acetyl-CoA + Butyrate (n-C4:0) -> Acetate + Butanoyl-CoA in the cytosol. Acetyl-CoA:butyrate-CoA transferase (EC 2.8.3.8), no gene assigned.
- H2O + Nicotinamide adenine dinucleotide + Phenylacetaldehyde <-> 2 H+ + Nicotinamide adenine dinucleotide - reduced + Phenylacetic acid in the cytosol. Aldehyde dehydrogenase (phenylacetaldehyde, NAD) (EC 1.2.1.39, 1.2.1.5), encoded by k79_82_63.
- H2O + Nicotinamide adenine dinucleotide phosphate + Propanal -> 2 H+ + Nicotinamide adenine dinucleotide phosphate - reduced + Propionate (n-C3:0) in the cytosol. Aldehyde dehydrogenase (propanal, NADP), encoded by k79_116_80.
- ADP + Propanoyl phosphate <-> ATP + Propionate (n-C3:0) in the cytosol. Propionate kinase (EC 2.7.2.15), encoded by k79_66_87.
- D-Allose + ATP -> ADP + D-Allose 6-phosphate + H+ in the cytosol. Allose kinase (EC 2.7.1.55), encoded by k79_11_32.
- D-Allose 6-phosphate <-> Allulose 6-phosphate in the cytosol. Allose 6-phosphate isomerase (EC 5.3.1.6), encoded by k79_113_5.
- Allantoate + 2 H2O + 2 H+ -> CO2 + 2 Ammonium + (-)-Ureidoglycolate in the cytosol. Allantoate amidohydrolase (EC 3.5.3.9), no gene assigned.
- D-Altronate -> 2-Dehydro-3-deoxy-D-gluconate + H2O in the cytosol. Altronate hydrolase (EC 4.2.1.7), encoded by k79_17_10.
- 2-Dehydro-3-deoxy-D-gluconate + ATP -> 2-Dehydro-3-deoxy-D-gluconate 6-phosphate + ADP + H+ in the cytosol. 2-dehydro-3-deoxygluconokinase (EC 2.7.1.178, 2.7.1.45), encoded by k79_17_15.
- L-ascorbate-6-phosphate + H2O -> 3-keto-L-gulonate-6-phosphate + H+ in the cytosol. L-ascorbate 6-phosphate lactonase (EC 3.1.1.-), no gene assigned.
- 3-keto-L-gulonate-6-phosphate + H+ -> CO2 + L-Xylulose 5-phosphate in the cytosol. 3-keto-L-gulonate 6-phosphate decarboxylase (EC 4.1.1.85), no gene assigned.
- L-Xylulose 5-phosphate -> L-Ribulose 5-phosphate in the cytosol. L-xylulose 5-phosphate 3-epimerase (EC 5.-.-.-, 5.1.3.22), no gene assigned.
- L-Ribulose 5-phosphate <-> D-Xylulose 5-phosphate in the cytosol. L-ribulose-phosphate 4-epimerase (EC 5.1.3.4), encoded by k79_82_6.
- 6-Phospho-beta-D-glucosyl-(1,4)-D-glucose + H2O -> D-Glucose 6-phosphate + D-Glucose in the cytosol. 6-phospho-beta-glucosidase, encoded by k79_112_28 or k79_114_72 or k79_50_105.
- Cyclic diguanosine monophosphate + H2O -> 5-Phosphoguanylyl(3->5)guanosine + H+ in the cytosol. 3,5-cyclic-nucleotide phosphodiesterase, encoded by k79_111_67 or k79_22_61 or k79_49_6 or k79_81_38 or k79_85_7.
- Cytidine + H2O -> Cytosine + D-Ribose in the cytosol. Cytidine hydrolase (EC 3.2.2.3, 3.2.2.8), encoded by k79_110_128.
- ATP + D-Ribose -> ADP + H+ + Alpha-D-Ribose 5-phosphate in the cytosol. Ribokinase (EC 2.7.1.15), encoded by k79_104_47 or k79_44_5 or k79_85_15.
- Alpha-D-Ribose 1-phosphate <-> Alpha-D-Ribose 5-phosphate in the cytosol. Phosphopentomutase (EC 5.4.2.2, 5.4.2.7), encoded by k79_110_66 or k79_2_9 or k79_94_59.
- H2O + Alpha-D-Ribose 5-phosphate -> Phosphate + D-Ribose in the cytosol. Ribose 5-phosphate phosphatase, encoded by k79_114_44 or k79_74_37 or k79_94_21.
- Diacetylchitobiose-6-phosphate + H2O -> N-Acetyl-D-glucosamine 6-phosphate + N-Acetyl-D-glucosamine in the cytosol. Diacetylchitobiose-6-phosphate hydrolase, encoded by k79_112_28.
- 2,5-diketo-D-gluconate + H+ + Nicotinamide adenine dinucleotide phosphate - reduced -> 2-Dehydro-L-gulonate + Nicotinamide adenine dinucleotide phosphate in the cytosol. 2,5-diketo-D-gluconate reductase, encoded by k79_50_102 or k79_56_20.
- 2-Dehydro-L-gulonate + H+ + Nicotinamide adenine dinucleotide - reduced -> D-Gluconate + Nicotinamide adenine dinucleotide in the cytosol. 2-Dehydro-L-gulonate reductase to gluconate (NADH), no gene assigned.
- ATP + Deoxyribose -> 2-Deoxy-D-ribose 5-phosphate + ADP + H+ in the cytosol. Deoxyribokinase (EC 2.7.1.15), encoded by k79_104_47 or k79_44_5 or k79_85_15.
- 2-Deoxy-D-ribose 5-phosphate -> Acetaldehyde + Glyceraldehyde 3-phosphate in the cytosol. Deoxyribose-phosphate aldolase (EC 4.1.2.4), encoded by k79_67_62.
- Acetaldehyde + H2O + Nicotinamide adenine dinucleotide -> Acetate + 2 H+ + Nicotinamide adenine dinucleotide - reduced in the cytosol. Aldehyde dehydrogenase (acetaldehyde, NAD) (EC 1.2.1.3, 1.2.1.5), encoded by k79_82_63.
- Acetaldehyde + H2O + Nicotinamide adenine dinucleotide phosphate -> Acetate + 2 H+ + Nicotinamide adenine dinucleotide phosphate - reduced in the cytosol. Aldehyde dehydrogenase (acetaldehyde, NADP) (EC 1.2.1.-, 1.2.1.4, 1.2.1.5), encoded by k79_106_3 or k79_116_80 or k79_82_63.
- Glyceraldehyde 3-phosphate + H2O -> D-Glyceraldehyde + Phosphate in the cytosol. Glyceraldehyde-3-phosphate phosphatase, encoded by k79_110_111.
- D-Glyceraldehyde + H+ + Nicotinamide adenine dinucleotide - reduced <-> Glycerol + Nicotinamide adenine dinucleotide in the cytosol. Alcohol dehydrogenase (glycerol) (EC 1.1.1.21, 1.1.1.72), encoded by k79_103_32 or k79_114_67 or k79_116_80 or k79_22_14.
- Glycerol + Nicotinamide adenine dinucleotide -> Dihydroxyacetone + H+ + Nicotinamide adenine dinucleotide - reduced in the cytosol. Glycerol dehydrogenase (EC 1.1.1.6), encoded by k79_1_40.
- Dihydroxyacetone + Phosphoenolpyruvate -> Dihydroxyacetone phosphate + Pyruvate in the cytosol. Dihydroxyacetone phosphotransferase (EC 2.7.1.121), encoded by k79_66_73 or (k79_66_73 and k79_66_74).
- Dihydroxyacetone phosphate + H2O -> Dihydroxyacetone + Phosphate in the cytosol. Alkaline phosphatase (EC 3.1.3.1, 3.1.3.2), encoded by k79_82_72.
- Glycerol 3-phosphate + Nicotinamide adenine dinucleotide phosphate <-> Dihydroxyacetone phosphate + H+ + Nicotinamide adenine dinucleotide phosphate - reduced in the cytosol. Glycerol-3-phosphate dehydrogenase (NADP) (EC 1.1.1.94), encoded by k79_67_27.
- D-Tagatose 1,6-biphosphate <-> Dihydroxyacetone phosphate + Glyceraldehyde 3-phosphate in the cytosol. Tagatose-bisphosphate aldolase (EC 4.1.2.40), encoded by k79_59_13.
- ATP + Glycerol -> ADP + Glycerol 3-phosphate + H+ in the cytosol. Glycerol kinase (EC 2.7.1.30), encoded by k79_70_45.
- Glycerol 3-phosphate + H2O -> Glycerol + Phosphate in the cytosol. Glycerol-3-phosphatase (EC 3.1.3.2, 3.1.3.21), encoded by k79_114_44 or k79_35_13 or k79_94_21.
- 2-Deoxy-D-ribose 1-phosphate <-> 2-Deoxy-D-ribose 5-phosphate in the cytosol. Phosphopentomutase 2 (deoxyribose) (EC 5.4.2.7), encoded by k79_94_59.
- D-Fructose 1-phosphate + H2O -> D-Fructose + Phosphate in the cytosol. D-fructose 1-phosphate phosphatase, encoded by k79_74_37 or k79_94_21.
- H2O + Sucrose 6-phosphate -> D-Fructose + D-Glucose 6-phosphate in the cytosol. Beta-fructofuranosidase (EC 3.2.1.26), encoded by k79_104_48 or k79_112_17 or k79_44_4.
- ATP + D-Fructose 1-phosphate -> ADP + D-Fructose 1,6-bisphosphate + H+ in the cytosol. Fructose-1-phosphate kinase (EC 2.7.1.56), encoded by k79_113_29 or k79_114_91 or k79_81_29.
- Glycerol 2-phosphate + H2O -> Glycerol + Phosphate in the periplasm. Glycerol 2-phosphate phosphatase (periplasmic) (EC 3.1.3.19), encoded by k79_82_72.
- D-Galactarate -> 5-Dehydro-4-deoxy-D-glucarate + H2O in the cytosol. Galactarate dehydratase (EC 4.2.1.42), encoded by k79_17_10.
- 5-Dehydro-4-deoxy-D-glucarate -> 2-Hydroxy-3-oxopropanoate + Pyruvate in the cytosol. 5-dehydro-4-deoxyglucarate aldolase (EC 4.1.2.20), no gene assigned.
- 2-Hydroxy-3-oxopropanoate + H+ + Nicotinamide adenine dinucleotide - reduced <-> (R)-Glycerate + Nicotinamide adenine dinucleotide in the cytosol. Tartronate semialdehyde reductase (EC 1.1.1.60), encoded by k79_66_69.
- H2O + Melibiose -> D-Galactose + D-Glucose in the cytosol. A-galactosidase (melibiose) (EC 3.2.1.22), encoded by k79_112_28 or k79_35_10 or k79_50_15.
- ATP + D-Galactose <-> ADP + Alpha-D-Galactose 1-phosphate + H+ in the cytosol. Galactokinase (EC 2.7.1.6), encoded by k79_70_50.
- Galactitol 1-phosphate + Nicotinamide adenine dinucleotide <-> H+ + Nicotinamide adenine dinucleotide - reduced + D-Tagatose 6-phosphate in the cytosol. Galactitol-1-phosphate dehydrogenase (EC 1.1.1.251), no gene assigned.
- ATP + D-Tagatose 6-phosphate -> ADP + H+ + D-Tagatose 1,6-biphosphate in the cytosol. Phosphofructokinase (EC 2.7.1.11, 2.7.1.144, 2.7.1.56), encoded by k79_104_47 or k79_113_29 or k79_66_84 or k79_81_29.
- D-Galacturonate <-> D-Tagaturonate in the cytosol. Glucuronate isomerase (D-galacturonate) (EC 5.3.1.12), encoded by k79_17_8.
- D-Altronate + Nicotinamide adenine dinucleotide <-> H+ + Nicotinamide adenine dinucleotide - reduced + D-Tagaturonate in the cytosol. Tagaturonate reductase (EC 1.1.1.58), encoded by k79_17_9.
- H+ + Hydroxypyruvate + Nicotinamide adenine dinucleotide - reduced -> (R)-Glycerate + Nicotinamide adenine dinucleotide in the cytosol. Hydroxypyruvate reductase (NADH) (EC 1.1.1.26, 1.1.1.29, 1.1.1.81), encoded by k79_50_33 or k79_56_10.
- Acetyl-CoA + Hexanoate (n-C6:0) -> Acetate + Hexanoyl-CoA (n-C6:0CoA) in the cytosol. Acetyl-CoA:hexanoate-CoA transferase (EC 2.8.3.8), no gene assigned.
- Myo-Inositol + O2 <-> D-Glucuronate + H2O + H+ in the cytosol. Myo-Inositol:oxygen oxidoreductase (EC 1.13.99.1), no gene assigned.
- D-Glucuronate <-> D-Fructuronate in the cytosol. Glucuronate isomerase (D-glucuronate) (EC 5.3.1.12), encoded by k79_17_8.
- H2O + Lactose -> D-Galactose + D-Glucose in the cytosol. B-galactosidase (EC 3.2.1.108, 3.2.1.23), encoded by k79_114_41 or k79_58_1.
- H2O + Lactose -> D-Galactose + D-Glucose in the periplasm. B-galactosidase (EC 3.2.1.108, 3.2.1.23), encoded by k79_110_146.
- H2O + L-Lactaldehyde + Nicotinamide adenine dinucleotide -> 2 H+ + L-Lactate + Nicotinamide adenine dinucleotide - reduced in the cytosol. Lactaldehyde dehydrogenase (EC 1.2.1.22), encoded by k79_82_63.
- H+ + L-Lactaldehyde + Nicotinamide adenine dinucleotide - reduced <-> (S)-Propane-1,2-diol + Nicotinamide adenine dinucleotide in the cytosol. Lacaldehyde reductase (S-propane-1,2-diol forming) (EC 1.1.1.77), encoded by k79_114_67 or k79_82_63.
- H2O + 2(alpha-D-Mannosyl-6-phosphate)-D-glycerate -> (R)-Glycerate + D-Mannose 6-phosphate in the cytosol. 2-O-alpha-mannosyl-6-phosphate-D-glycerate hydrolase (EC 3.2.1.170), encoded by k79_114_8.
- H2O + D-Mannose 6-phosphate -> D-Mannose + Phosphate in the cytosol. Mannose 6-phosphate phosphatase, encoded by k79_110_111 or k79_114_44 or k79_74_37 or k79_94_21.
- ATP + D-Mannose -> ADP + H+ + D-Mannose 6-phosphate in the cytosol. Hexokinase (D-mannose:ATP) (EC 2.7.1.1, 2.7.1.7), encoded by k79_66_24.
- D-Mannose 1-phosphate <-> D-Mannose 6-phosphate in the cytosol. Phosphomannomutase (EC 5.4.2.8), encoded by k79_110_66 or k79_2_9.
- Flavin adenine dinucleotide oxidized + Isovaleryl-CoA <-> 3-Methylbut-2-enoyl-CoA + Flavin adenine dinucleotide reduced in the cytosol. 3-Methylbutanoyl-CoA:(acceptor) 2,3-oxidoreductase (EC 1.3.8.4, 1.3.8.7, 1.3.99.10), no gene assigned.
- 2-Methylcitrate -> Cis-2-Methylaconitate + H2O in the cytosol. 2-methylcitrate dehydratase (EC 4.2.1.79), no gene assigned.
- Cis-2-Methylaconitate + H2O <-> Methylisocitrate in the cytosol. 2-methylisocitrate dehydratase (EC 4.2.1.99), encoded by k79_77_69.
- H2O + Maltoheptaose -> D-Glucose + Maltohexaose in the cytosol. Maltodextrin glucosidase (maltoheptaose) (EC 3.2.1.20), encoded by k79_35_10 or k79_57_27.
- H2O + Maltohexaose -> D-Glucose + Maltopentaose in the cytosol. Maltodextrin glucosidase (maltohexaose) (EC 3.2.1.20), encoded by k79_35_10 or k79_57_27.
- H2O + Maltopentaose -> D-Glucose + Maltotetraose in the cytosol. Maltodextrin glucosidase (maltopentaose) (EC 3.2.1.20, 3.2.1.74), encoded by k79_35_10 or k79_57_27.
- H2O + Maltotetraose -> D-Glucose + Maltotriose in the cytosol. Maltodextrin glucosidase (maltotetraose), encoded by k79_110_102 or k79_35_10 or k79_57_27.
- H2O + Maltotriose -> D-Glucose + Maltose in the cytosol. Maltodextrin glucosidase (maltotriose) (EC 3.2.1.20), encoded by k79_110_102 or k79_35_10 or k79_57_27.
- Trehalose <-> Maltose in the cytosol. Maltose trehalose isomerase (EC 5.4.99.16), encoded by k79_114_64 or k79_60_1 or k79_94_63.
- Maltopentaose + Phosphate <-> D-Glucose 1-phosphate + Maltotetraose in the cytosol. Maltodextrin phosphorylase (maltopentaose) (EC 2.4.1.1), encoded by k79_70_17.
- Maltohexaose + Phosphate <-> D-Glucose 1-phosphate + Maltopentaose in the cytosol. Maltodextrin phosphorylase (maltohexaose) (EC 2.4.1.1), encoded by k79_70_17.
- Maltoheptaose + Phosphate <-> D-Glucose 1-phosphate + Maltohexaose in the cytosol. Maltodextrin phosphorylase (maltoheptaose) (EC 2.4.1.1), encoded by k79_70_17.
- 2-Oxobutanoate + Coenzyme A -> Formate + Propanoyl-CoA in the cytosol. 2-Oxobutanoate formate lyase (EC 2.3.1.54), encoded by k79_110_187 or k79_74_40 or k79_74_41 or (k79_74_40 and k79_74_41).
- Phosphate + Propanoyl-CoA -> Coenzyme A + Propanoyl phosphate in the cytosol. Phosphate acetyltransferase (EC 2.3.1.222, 2.3.1.8), encoded by k79_22_46 or k79_74_28.
- 2-Phosphoglycolate + H2O -> Glycolate + Phosphate in the cytosol. Phosphoglycolate phosphatase (EC 3.1.3.18), encoded by k79_108_19 or k79_110_111 or k79_112_18.
- H+ + D-Lactaldehyde + Nicotinamide adenine dinucleotide phosphate - reduced -> (R)-Propane-1,2-diol + Nicotinamide adenine dinucleotide phosphate in the cytosol. Propane-1,2-diol:NADP+ 1-oxidoreductase (EC 1.1.1), encoded by k79_50_102 or k79_56_20.
- H2O + Alpha-D-Ribose 5-phosphate -> Phosphate + D-Ribose in the periplasm. Ribose 5-phosphate phosphatase, encoded by k79_82_72.
- H2O + Sucrose -> D-Fructose + D-Glucose in the cytosol. Sucrose hydrolyzing enzyme (EC 2.4.1.10, 2.4.1.4, 2.4.1.9, 3.2.1.10, 3.2.1.20, 3.2.1.26, 3.2.1.48), encoded by k79_110_110 or k79_112_17 or k79_44_4 or k79_57_27 or k79_94_63.
- ATP + D-Tagatose-1-phosphate -> ADP + 3 H+ + D-Tagatose 1,6-biphosphate in the cytosol. D Tagatose 1 phosphate kinase, encoded by k79_104_47 or k79_114_91.
- H2O + Alpha,alpha'-Trehalose 6-phosphate -> D-Glucose 6-phosphate + D-Glucose in the cytosol. Trehalose-6-phosphate hydrolase (EC 3.2.1.122, 3.2.1.93), encoded by k79_114_64 or k79_57_27.
- H2O + Alpha,alpha'-Trehalose 6-phosphate -> Phosphate + Trehalose in the cytosol. Trehalose-phosphatase (EC 3.1.3.12), encoded by k79_66_87.
- UDPglucose <-> UDPgalactose in the cytosol. UDPglucose 4-epimerase (EC 5.1.3.2), encoded by k79_116_108 or k79_17_18 or k79_70_48.
- H2O + UDPglucose -> D-Glucose 1-phosphate + 2 H+ + UMP in the periplasm. UDPglucose pyrophosphohydrolase (EC 3.6.1.45, 3.6.1.8, 3.6.1.9), encoded by k79_94_92.
- H2O + Uridine -> D-Ribose + Uracil in the cytosol. Uridine hydrolase (EC 3.2.2.3), encoded by k79_110_128.
- Gamma-glutamyl-gamma-butyraldehyde + H2O + Nicotinamide adenine dinucleotide phosphate <-> Gamma-glutamyl-gamma aminobutyric acid + 2 H+ + Nicotinamide adenine dinucleotide phosphate - reduced in the cytosol. Gamma-glutamyl-gamma aminobutyric acid dehydrogenase (EC 1.2.1.-), no gene assigned.
- Gamma-glutamyl-gamma aminobutyric acid + H2O -> 4-Aminobutanoate + L-Glutamate in the cytosol. Gamma-glutamyl-gamma-aminobutyric acid hydrolase (EC 3.5.1.94), no gene assigned.
- ATP + L-Glutamate + Putrescine -> ADP + Gamma-glutamyl-putrescine + H+ + Phosphate in the cytosol. Gamma glutamyl putrescine synthase (EC 6.3.1.11), encoded by k79_22_40.
- Gamma-glutamyl-putrescine + H2O + O2 -> Gamma-glutamyl-gamma-butyraldehyde + Hydrogen peroxide + Ammonium in the cytosol. Gamma glutamyl putrescine oxidase, encoded by k79_17_45.
- L-Glutamate + Glyoxylate -> 2-Oxoglutarate + Glycine in the cytosol. Glycine transaminase (EC 2.6.1.4, 2.6.1.44), encoded by k79_74_2.